552398.0 (lanl/friendlyNets): Arginine and proline metabolism
Organism: Ruminococcaceae bacterium D16
20 reactions and 18 genes.
The model file names no subsystems; reactions are grouped by the subsystem or pathway that their identifiers have in BiGG, VMH, KEGG or MetaCyc, so a group may be only a fragment of its pathway.

1. Creatinine iminohydrolase, EC 3.5.4.1, 3.5.4.21
   Creatinine + H2O + H+ <-> NH3 + N-Methylhydantoin  (cytosol)
   Genes: EGJ47556.1

2. N2-Acetyl-L-ornithine:2-oxoglutarate aminotransferase, EC 2.6.1.11
   N-Acetylornithine + 2-Oxoglutarate <-> 2-Acetamido-5-oxopentanoate + L-Glutamate  (cytosol)
   Genes: EGJ46813.1

3. ATP:L-glutamate 5-phosphotransferase, EC 2.7.2.11
   L-Glutamate + ATP -> L-Glutamyl 5-phosphate + ADP  (cytosol)
   Genes: EGJ45709.1

4. L-glutamate-5-semialdehyde:NADP+ 5-oxidoreductase (phosphorylating), EC 1.2.1.41
   NADPH + H+ + L-Glutamyl 5-phosphate -> L-Glutamate5-semialdehyde + NADP + Phosphate  (cytosol)
   Genes: EGJ45710.1

5. L-glutamate 5-semialdehyde dehydratase (spontaneous)
   L-Glutamate5-semialdehyde -> H2O + H+ + 1-Pyrroline-5-carboxylate  (cytosol)

6. L-Proline:NADP+ 5-oxidoreductase, EC 1.5.1.2
   NADP + L-Proline <-> 1-Pyrroline-5-carboxylate + NADPH + 2 H+  (cytosol)
   Genes: EGJ45708.1

7. L-Proline:NAD+ 5-oxidoreductase, EC 1.5.1.2
   NAD + L-Proline <-> NADH + 2 H+ + 1-Pyrroline-5-carboxylate  (cytosol)
   Genes: EGJ45708.1

8. Acetyl-CoA:L-glutamate N-acetyltransferase, EC 2.3.1.1
   Acetyl-CoA + L-Glutamate -> N-Acetyl-L-glutamate + CoA + H+  (cytosol)
   Genes: EGJ47940.1

9. ATP:N-acetyl-L-glutamate 5-phosphotransferase, EC 2.7.2.8
   ATP + N-Acetyl-L-glutamate <-> n-acetylglutamyl-phosphate + ADP  (cytosol)
   Genes: EGJ47506.1

10. N-acetyl-L-glutamate-5-semialdehyde:NADP+ 5-oxidoreductase (phosphrylating), EC 1.2.1.38
   NADPH + H+ + n-acetylglutamyl-phosphate -> NADP + Phosphate + 2-Acetamido-5-oxopentanoate  (cytosol)
   Genes: EGJ47505.2 or EGJ46812.1

11. L-arginine carboxy-lyase (agmatine-forming), EC 4.1.1.19
   L-Arginine + H+ -> Agmatine + CO2  (cytosol)
   Genes: EGJ45650.2 or EGJ45790.1

12. Agmatine amidinohydrolase, EC 3.5.3.11
   H2O + Agmatine -> Urea + Putrescine  (cytosol)
   Genes: EGJ45648.1

13. carboxyspermidine:NADP+ oxidoreductase, EC 1.5.1.-, 1.5.1.43
   NADPH + H+ + Putrescine + L-Aspartate4-semialdehyde <-> H2O + NADP + (2S)-2-amino-5-[(3-aminopropyl)amino]pentanoate  (cytosol)
   Genes: EGJ45647.1

14. carboxyspermidine carboxy-lyase (spermidine-forming), EC 4.1.1.-, 4.1.1.96
   (2S)-2-amino-5-[(3-aminopropyl)amino]pentanoate + H+ -> CO2 + Spermidine  (cytosol)
   Genes: EGJ45646.2

15. N2-Acetyl-L-ornithine amidohydrolase, EC 3.5.1.14, 3.5.1.16
   H2O + N-Acetylornithine <-> Acetate + Ornithine  (cytosol)
   Genes: EGJ47636.1

16. N-acetyl-L-citrulline amidohydrolase, EC 3.5.1.16
   N-Acetyl-L-citrulline + H2O <-> Acetate + Citrulline  (cytosol)
   Genes: EGJ47636.1

17. Carbamoyl-phosphate:L-ornithine carbamoyltransferase, EC 2.1.3.3
   Ornithine + Carbamoylphosphate -> Phosphate + H+ + Citrulline  (cytosol)
   Genes: EGJ47507.1

18. 4-Aminobutyraldehyde:NAD+ oxidoreductase, EC 1.2.1.3
   4-Aminobutanal + H2O + NADP -> GABA + NADPH + 2 H+  (cytosol)
   Genes: EGJ48154.2

19. 4-aminobutanal:NAD+ 1-oxidoreductase, EC 1.2.1.-, 1.2.1.19, 1.2.1.3
   H2O + NAD + 4-Aminobutanal -> NADH + 2 H+ + GABA  (cytosol)
   Genes: EGJ48154.2

20. Urea-1-carboxylate amidohydrolase, EC 3.5.1.54
   Allophanate + H2O + 3 H+ -> 2 CO2 + 2 NH3  (cytosol)
   Genes: EGJ46189.1